Organism: Saccharomyces cerevisiae
Category: Metabolic

Description:
The biosynthesis of cardiolipin (CL) begins in the endoplasmic reticulum. Glycerone phosphate interacts with an NADPH resulting in the release of NADP and glycerol 3-phosphate. Glycerol 3-phosphate reacts with glycerol-3-phosphate O-acyltransferase resulting in the release of 1-acyl-sn-glycerol 3-phosphate (lysophosphatidic acid or LysoPA). The resulting compound reacts with an acyl-CoA via lysophosphatidate acyltransferase, resulting in the release of a phosphatidic acid (PA or 1,2-diacyl-sn-glycerol 3-phosphate). Phosphatidic acid is transported to the mitochondrial outer membrane. Once in, it gets transported into the mitochondrial inner membrane. The phosphatidic acid reacts with cytidine triphosphate through a phosphatidate cytidyltransferase resulting in the release of a CDP-diacylglycerol (CDP-DG). The resulting compound reacts with a glycerol 3-phosphate through a CDP-diacylglycerol-glycerol-3-phosphate 3-phosphatidyltransferase resulting in the release of cytidine monophosphate and phosphatidylglycerophosphate (PGP). PGP reacts with phosphatidylglycerophosphatase GEP4 resulting in the release of phosphatidylglycerol (PG). PG reacts with a CDP-DG through a cardiolipin synthase resulting in the release of CL and cytidine monophosphate. Cardiolipin remodelling begins with the removal of an acyl chain to form 1-monolysocardiolipin (1-MLCL) via the lipase Cld1p. This is followed by the enzyme Taz1p transferring an acyl chain from a phospholipid (e.g. phosphatidylcholine) to reform cardiolipin.

Steps:
1. Hydrogen Ion + Glycerone phosphate + NADPH => NADP + Glycerol 3-phosphate
2. (2E)-Hexadecenoyl-CoA + Glycerol 3-phosphate => Coenzyme A + 1-palmitoylglycerol 3-phosphate; enzyme: Glycerol-3-phosphate O-acyltransferase (GPT2, SCT1)
3. Palmityl-CoA + 1-palmitoylglycerol 3-phosphate => Coenzyme A + PA(12:0/15:0); enzyme: oleoyl-CoA: lysophosphatidate acyltransferase (LOA1, ALE1, TGL4, SLC1, TGL5)
4. Transport: PA(12:0/15:0) [Mitochondrial Outer Membrane] => PA(12:0/15:0) [Inner Membrane]; transporter: Ups1/Mdm35p heterodimer (UPS1, MDM35)
5. Transport: PA(12:0/15:0) [Endoplasmic Reticulum] => PA(12:0/15:0) [Mitochondrial Outer Membrane]; transporter: ERMES COMPLEX (MMM1, MDM12, MDM10, MDM34)
6. Cytidine triphosphate + Hydrogen Ion + PA(12:0/15:0) => CDP-DG(12:0/15:0) + Pyrophosphate; enzyme: Phosphatidate cytidylyltransferase (CDS1, TAM41); EC 2.7.7.41
7. CDP-DG(12:0/15:0) + Glycerol 3-phosphate => Cytidine monophosphate + PGP(16:0/16:0) + Hydrogen Ion; enzyme: CDP-diacylglycerol--glycerol-3-phosphate 3-phosphatidyltransferase (PGS1); EC 2.7.8.5
8. Water + PGP(16:0/16:0) => PG(16:0/16:0) + Phosphate; enzyme: Phosphatidylglycerophosphatase GEP4, mitochondrial (GEP4); EC 3.1.3.27
9. PG(16:0/16:0) + CDP-DG(15:1(11Z)/26:1(9Z)) => Cytidine monophosphate + Hydrogen Ion + CL(12:0/15:0/15:1(11Z)/26:1(9Z)); enzyme: Cardiolipin synthase (CMP-forming) (CRD1); EC 2.7.8.41
10. CL(12:0/15:0/15:1(11Z)/26:1(9Z)) => CL(12:0/15:0/15:1(11Z)/26:1(9Z)) (the change is not specified)
11. CL(12:0/15:0/15:1(11Z)/26:1(9Z)) => 1-MLCL(0:0/16:0/16:0/16:0); enzyme: lipase Cldp1 (CENPK1137D_3078)
12. 1-MLCL(0:0/16:0/16:0/16:0) => 2-MLCL(16:0/16:0/16:0/0:0)
13. 2-MLCL(16:0/16:0/16:0/0:0) => 2-MLCL(16:0/16:0/16:0/0:0) (the change is not specified)
14. 2-MLCL(16:0/16:0/16:0/0:0) => CL(12:0/15:0/15:1(11Z)/26:1(9Z)); enzyme: transacylase Taz1p (CENPK1137D_1833)

Proteins:
Glycerol-3-phosphate O-acyltransferase 2 (GPT2, P36148); Glycerol-3-phosphate O-acyltransferase 1 (SCT1, P32784); acyl-CoA:lyso-phospholipid acyltransferase (ALE1, Q08548); Probable 1-acyl-sn-glycerol-3-phosphate acyltransferase (SLC1, P33333); Lipase 4 (TGL4, P36165); Lysophosphatidic acid:oleoyl-CoA acyltransferase 1 (LOA1, Q06508); Lipase 5 (TGL5, Q12043); CDP-diacylglycerol--glycerol-3-phosphate 3-phosphatidyltransferase (PGS1, P25578); Phosphatidate cytidylyltransferase, mitochondrial (TAM41, P53230); Phosphatidylglycerophosphatase GEP4, mitochondrial (GEP4, P38812); Protein UPS1, mitochondrial (UPS1, Q05776); Mitochondrial distribution and morphology protein 34 (MDM34, P53083); Phosphatidate cytidylyltransferase (CDS1, P38221); Mitochondrial distribution and morphology protein 35 (MDM35, O60200); Maintenance of mitochondrial morphology protein 1 (MMM1, P41800); Mitochondrial distribution and morphology protein 10 (MDM10, P18409); Mitochondrial distribution and morphology protein 12 (MDM12, Q92328); Cardiolipin synthase (CMP-forming) (CRD1, Q07560); lipase Cldp1 (CENPK1137D_3078, N1P9W4); transacylase Taz1p (CENPK1137D_1833, N1NWI7)

Metabolites:
(2E)-Hexadecenoyl-CoA; 1-MLCL(0:0/16:0/16:0/16:0); 1-palmitoylglycerol 3-phosphate; 2-MLCL(16:0/16:0/16:0/0:0); CDP-DG(12:0/15:0); CDP-DG(15:1(11Z)/26:1(9Z)); CL(12:0/15:0/15:1(11Z)/26:1(9Z)); Coenzyme A; Cytidine monophosphate; Cytidine triphosphate; Glycerol 3-phosphate; Glycerone phosphate; Hydrogen Ion; NADP; NADPH; PA(12:0/15:0); PG(16:0/16:0); PGP(16:0/16:0); Palmityl-CoA; Phosphate; Pyrophosphate; Water

Pathway: Cardiolipin Biosynthesis CL(12:0/15:0/15:1(11Z)/26:1(9Z)) (SMP0006038, PW006836)